Cell Enveloppe Biosynthesis in an organism or community that the file does not name
Subsystem of iJL208 with inactive CHTNDAe (jclachance/iJL208), a genome-scale metabolic model of an organism or community that the file does not name. It holds 10 reactions and 4 genes.

1. UTP-glucose-1-phosphate uridylyltransferase (irreversible), EC 2.7.7.64, 2.7.7.9
   D-Glucose 1-phosphate + H+ + UTP → Diphosphate + UDPglucose  (cytosol)
   Genes: hit1 [Mfl245]

2. UDP-beta-L-rhamnose synthase
   H+ + NADPH + UDPglucose → H2O + NADP+ + UDP-beta-L-rhamnose  (cytosol)

3. UDP glycosyltransferase Mesoplasma florum
   2 1,2-Diacyl-sn-glycerol + 20 H2O + 4 UDPglucose + 11 UDPgalactose + UDPmannose + 4 UDP-beta-L-rhamnose → Capsular polysaccharide Mesoplasma florum + 20 H+ + 20 UDP  (cytosol)

4. Capsular Polysaccharide flipase
   Capsular polysaccharide Mesoplasma florum [cytosol] ⇌ Capsular polysaccharide Mesoplasma florum [extracellular space]

5. Phosphoglucomutase, EC 5.4.2.2, 5.4.2.5
   D-Glucose 1-phosphate ⇌ D-Glucose 6-phosphate  (cytosol)
   Genes: Mfl120

6. Phosphomannomutase, EC 5.4.2.8
   D-Mannose 1-phosphate ⇌ D-Mannose 6-phosphate  (cytosol)
   Genes: Mfl120

7. D-galactose transport via PEP:Pyr PTS
   D-galactose [extracellular space] + Phosphoenolpyruvate [cytosol] → D-Galactose-6-phosphate [cytosol] + Pyruvate [cytosol]
   Genes: ptsG_1 [Mfl214] and Mfl565

8. Phosphogalactomutase
   D-Galactose-6-phosphate ⇌ Alpha-D-Galactose 1-phosphate  (cytosol)
   Genes: Mfl120

9. Galactose 1 phosphate uridylyltransferase, EC 2.7.7.10, 2.7.7.64
   Alpha-D-Galactose 1-phosphate + H+ + UTP → Diphosphate + UDPgalactose  (cytosol)
   Genes: hit1 [Mfl245]

10. Mannose 1 phosphate uridylyltransferase
   H+ + D-Mannose 1-phosphate + UTP → Diphosphate + UDPmannose  (cytosol)
   Genes: hit1 [Mfl245]

Genes: hit1, Mfl120, ptsG_1, Mfl565